One subsystem of AGORA2 Porphyromonadaceae nov ERR2221201, a genome-scale metabolic model of Porphyromonadaceae nov ERR2221201, version 2.01: 9 reactions and 6 genes.
Reactions are grouped by the subsystem they have in other AGORA2 strains.

1. DCMP Deaminase, EC 3.5.4.12
   dCMP + H2O + H+ ⇌ dUMP + Ammonium  (cytoplasm)
   Genes: ERR2221201.contigs.RAST.CDS.2701
   Rhea 22927; KEGG R01663; MetaNetX MNXR97185

2. 5-Nucleotidase (dUMP), EC 3.1.3.5, 3.1.3.89
   dUMP + H2O → Deoxyuridine + phosphate  (cytoplasm)
   Genes: ERR2221201.contigs.RAST.CDS.1942 or ERR2221201.contigs.RAST.CDS.276 or ERR2221201.contigs.RAST.CDS.1884
   Rhea 29358; KEGG R02102; MetaNetX MNXR102028

3. DUTP Diphosphatase, EC 3.6.1.-, 3.6.1.23, 3.6.1.9
   dUTP + H2O → dUMP + H+ + Diphosphate  (cytoplasm)
   Genes: ERR2221201.contigs.RAST.CDS.738
   Rhea 10251; KEGG R02100; MetaNetX MNXR97822

4. 5-Nucleotidase (UMP), EC 3.1.3.5
   H2O + UMP → phosphate + Uridine  (cytoplasm)
   Genes: ERR2221201.contigs.RAST.CDS.1942 or ERR2221201.contigs.RAST.CDS.276
   Rhea 29362; KEGG R00963; MetaNetX MNXR102032

5. 5-Nucleotidase (dCMP), EC 3.1.3.5, 3.1.3.89
   dCMP + H2O → Deoxycytidine + phosphate  (cytoplasm)
   Genes: ERR2221201.contigs.RAST.CDS.1942 or ERR2221201.contigs.RAST.CDS.276
   Rhea 29366; KEGG R01664; MetaNetX MNXR102033

6. Deoxycytidine Deaminase, EC 3.5.4.5
   Deoxycytidine + H2O + H+ → Deoxyuridine + Ammonium  (cytoplasm)
   Genes: ERR2221201.contigs.RAST.CDS.315
   Rhea 13436; KEGG R02485; MetaNetX MNXR97207

7. 5-Nucleotidase (CMP), EC 3.1.3.5, 3.1.3.91
   CMP + H2O → Cytidine + phosphate  (cytoplasm)
   Genes: ERR2221201.contigs.RAST.CDS.1942 or ERR2221201.contigs.RAST.CDS.276
   Rhea 29370; KEGG R00511; MetaNetX MNXR102034

8. Cytidine Deaminase, EC 3.5.4.5
   Cytidine + H2O + H+ → Ammonium + Uridine  (cytoplasm)
   Genes: ERR2221201.contigs.RAST.CDS.315
   Rhea 16072; KEGG R01878; MetaNetX MNXR97039

9. 5-Nucleotidase (dTMP), EC 3.1.3.35, 3.1.3.5, 3.1.3.89
   dTMP + H2O → phosphate + Thymidine  (cytoplasm)
   Genes: ERR2221201.contigs.RAST.CDS.276 or ERR2221201.contigs.RAST.CDS.1942
   Rhea 11083; KEGG R01569; MetaNetX MNXR102035

Subsystem: Pyrimidine catabolism